One subsystem of 2702.110 (emmamglass/Gardnerella_Pangenome), a genome-scale metabolic model of Gardnerella vaginalis: 3 reactions and 3 genes.
The model file names no subsystems; reactions are grouped by the subsystem or pathway that their identifiers have in BiGG, VMH, KEGG or MetaCyc, so a group may be only a fragment of its pathway.
Gene identifiers with a prefix, such as sff:FOB90_08355, appear to be sequence matches in KEGG and can belong to other species.

- Serotonin + Acetyl-CoA => N-Acetylserotonin + CoA + H+ in the cytosol. Acetyl-CoA:aralkylamine N-acetyltransferase (EC 2.3.1.87), encoded by sff:FOB90_08355.
- O2 + L-Tryptophan => Indole-3-acetamide + H2O + CO2 in the cytosol. L-Tryptophan:oxygen 2-oxidoreductase(decarboxylating) (EC 1.13.12.3), no gene assigned.
- Indole-3-acetamide + H2O => Indoleacetate + NH3 in the cytosol. Indole Acetamide Hydrolase (EC 3.5.1.4), encoded by lagg:B0E33_10030 or vei:Veis_0353.

Subsystem: Tryptophan metabolism